Cardiolipin Biosynthesis CL(a-13:0/i-14:0/i-12:0/a-13:0)[rac] (SMP0559693)

Organism: Bos taurus
Category: Metabolite Pathway / Metabolic
Propagated by homology from SMP0389203

Summary:
Cardiolipin (CL) is an important component of the inner mitochondrial membrane where it constitutes about 20% of the total lipid composition. It is essential for the optimal function of numerous enzymes that are involved in mitochondrial energy metabolism (Wikipedia). Cardiolipin biosynthesis occurs mainly in the mitochondria, but there also exists an alternative synthesis route for CDP-diacylglycerol that takes place in the endoplasmic reticulum. This second route may supplement this pathway. All membrane-localized enzymes are coloured dark green in the image. First, dihydroxyacetone phosphate (or glycerone phosphate) from glycolysis is used by the cytosolic enzyme glycerol-3-phosphate dehydrogenase [NAD(+)] to synthesize sn-glycerol 3-phosphate. Second, the mitochondrial outer membrane enzyme glycerol-3-phosphate acyltransferase esterifies an acyl-group to the sn-1 position of sn-glycerol 3-phosphate to form 1-acyl-sn-glycerol 3-phosphate (lysophosphatidic acid or LPA). Third, the enzyme 1-acyl-sn-glycerol-3-phosphate acyltransferase converts LPA into phosphatidic acid (PA or 1,2-diacyl-sn-glycerol 3-phosphate) by esterifying an acyl-group to the sn-2 position of the glycerol backbone. PA is then transferred to the inner mitochondrial membrane to continue cardiolipin synthesis. Fourth, magnesium-dependent phosphatidate cytidylyltransferase catalyzes the conversion of PA into CDP-diacylglycerol. Fifth, CDP-diacylglycerol--glycerol-3-phosphate 3-phosphatidyltransferase synthesizes phosphatidylglycerophosphate (PGP). Sixth, phosphatidylglycerophosphatase and protein-tyrosine phosphatase dephosphorylates PGP to form phosphatidylglycerol (PG). Last, cardiolipin synthase catalyzes the synthesis of cardiolipin by transferring a phosphatidyl group from a second CDP-diacylglycerol to PG. It requires a divalent metal cation cofactor.

Proteins:
Glycerol-3-phosphate dehydrogenase [NAD(+)], cytoplasmic (GPD1, Q5EA88); Glycerol-3-phosphate dehydrogenase [NAD(+)], cytoplasmic (GPD1, Q2HJE6); Phosphatidate cytidylyltransferase 2 (CDS2, A0JNC1); CDP-diacylglycerol--glycerol-3-phosphate 3-phosphatidyltransferase, mitochondrial (PGS1, Q2KJ28); Glycerol-3-phosphate acyltransferase; 1-Acyl-sn-glycerol-3-phosphate acyltransferase epsilon; Phosphatidylglycerophosphatase and protein-tyrosine phosphatase 1; Cardiolipin synthase

Genes in the diagram:
GPAM, AGPAT4, PTPMT1, CRLS1

Metabolites:
Anteisotridecanoyl-CoA; CDP-DG(a-13:0/i-14:0); CDP-DG(i-12:0/a-13:0); Coenzyme A; Cytidine monophosphate; Cytidine triphosphate; Dihydroxyacetone phosphate; Glycerol 3-phosphate; Hydrogen Ion; Isotetradecanoyl-CoA; LysoPA(a-13:0/0:0); NAD; NADH; PA(a-13:0/i-14:0); PG(16:0/16:0); PGP(a-13:0/i-14:0); Phosphate; Pyrophosphate; Water

Reactions among these elements:
1. Dihydroxyacetone phosphate + NADH => Glycerol 3-phosphate + NAD; enzyme: Glycerol-3-phosphate dehydrogenase [NAD(+)], cytoplasmic (GPD1)
2. Anteisotridecanoyl-CoA + Glycerol 3-phosphate => Coenzyme A + LysoPA(a-13:0/0:0); enzyme: Glycerol-3-phosphate acyltransferase
3. LysoPA(a-13:0/0:0) + Isotetradecanoyl-CoA => PA(a-13:0/i-14:0) + Coenzyme A; enzyme: 1-Acyl-sn-glycerol-3-phosphate acyltransferase epsilon
4. Cytidine triphosphate + PA(a-13:0/i-14:0) => Pyrophosphate + CDP-DG(a-13:0/i-14:0); enzyme: Phosphatidate cytidylyltransferase 2
5. CDP-DG(a-13:0/i-14:0) + Glycerol 3-phosphate => PGP(a-13:0/i-14:0) + Cytidine monophosphate; enzyme: CDP-diacylglycerol--glycerol-3-phosphate 3-phosphatidyltransferase, mitochondrial

References:
PMID 16305752, PMID 16276094, PMID 19393038